A KEGG organism pathway
Organism: Entomomonas moraniae (Prokaryotes > Bacteria > other Gammaproteobacteria > Entomomonas)
Derived from the reference map by orthology, which does not show that the pathway is active here.

Reaction sequence 1 (genes listed for only part of it)
1. Nitrate => Nitrite. Nitrite + Acceptor + H2O <=> Nitrate + Reduced acceptor (R00798, EC 1.7.99.-). Catalysed by nitrate reductase / nitrite oxidoreductase, alpha subunit: DM558_06660; nitrate reductase / nitrite oxidoreductase, beta subunit: narH (DM558_06665); nitrate reductase gamma subunit: narI (DM558_06675). Alternatively: Nitrate + Hydroquinone <=> Nitrite + Quinone + H2O (R09497, EC 1.7.5.1). Catalysed by nitrate reductase / nitrite oxidoreductase, alpha subunit: DM558_06660; nitrate reductase / nitrite oxidoreductase, beta subunit: narH; nitrate reductase gamma subunit: narI.
2. Nitrite => Ammonia. Reaction R00787 or R05712. No gene is listed for this step.

Name of this pathway: Nitrogen cycle - Entomomonas moraniae
KEGG pathway emo01310
Class: Pathway map

This map is essentially the same as map00910 Nitrogen metabolism, but an emphasis here is how chemical compounds are transformed as a biogeochemical cycle and how different microorganisms are involved in specific transformation processes represented by KEGG module M numbers. They include: nitrogen fixation of converting atmospheric nitrogen to ammonia by diazotrophs, such as Rhizobium and Klebsiella, nitrification or oxidation of ammonia to nitrite and nitrate by denitrifying bacteria, such as Nitrosospira, denitrification or reduction of nitrate ultimately to molecular nitrogen by denitrifying bacteria, such as Pseudomonas, dissimilatory nitrate reduction from nitrate to ammonia by many bacteria including Enterobacteria, and annamox or anaerobic ammonium oxidation for conversion of nitrite and ammonium ion directly to molecular nitrogen by certain Planctomycetota. In the nitrogen cycle, eukaryotes are involved only in the energy-consuming assimilatory nitrate reduction. More details of organism groups responsible for each transformation step can be viewed from Taxonomy mapping.
